# Aminoacyl-tRNA biosynthesis - Marinobacter sp. CA1
KEGG pathway maca00970
Organism: Marinobacter sp. CA1 (Prokaryotes > Bacteria > other Gammaproteobacteria > Marinobacter)
The steps and any description are KEGG's general ones. This genome's genes are matched to them by orthology.
Only part of this genome's gene assignments is listed here.
Class: Genetic Information Processing > Translation

Reactions:
  L-Alanine => L-Alanyl-tRNA. ATP + L-Alanine + tRNA(Ala) <=> AMP + Diphosphate + L-Alanyl-tRNA (R03038, EC 6.1.1.7). Catalysed by alanyl-tRNA synthetase: alaS (J2887_12925).
  L-Arginine => L-Arginyl-tRNA(Arg). ATP + L-Arginine + tRNA(Arg) <=> AMP + Diphosphate + L-Arginyl-tRNA(Arg) (R03646, EC 6.1.1.19). Catalysed by arginyl-tRNA synthetase: J2887_17270.
  L-Asparaginyl-tRNA(Asn) => L-Aspartyl-tRNA(Asn). L-Asparaginyl-tRNA(Asn) + L-Glutamate + Orthophosphate + ADP <=> L-Aspartyl-tRNA(Asn) + L-Glutamine + ATP + H2O (R04212, EC 6.3.5.6). Catalysed by aspartyl-tRNA(Asn)/glutamyl-tRNA(Gln) amidotransferase subunit B: gatB (J2887_14415); aspartyl-tRNA(Asn)/glutamyl-tRNA(Gln) amidotransferase subunit C: gatC (J2887_14405).
  Glutaminyl-tRNA => L-Glutamyl-tRNA(Gln). Glutaminyl-tRNA + L-Glutamate + Orthophosphate + ADP <=> L-Glutamyl-tRNA(Gln) + L-Glutamine + ATP + H2O (R03905, EC 6.3.5.7). Catalysed by aspartyl-tRNA(Asn)/glutamyl-tRNA(Gln) amidotransferase subunit B: gatB; aspartyl-tRNA(Asn)/glutamyl-tRNA(Gln) amidotransferase subunit C: gatC.
  Glycine => Glycyl-tRNA(Gly). ATP + Glycine + tRNA(Gly) <=> AMP + Diphosphate + Glycyl-tRNA(Gly) (R03654, EC 6.1.1.14). Catalysed by glycyl-tRNA synthetase alpha chain: glyQ (J2887_20575).
  L-Histidine => L-Histidyl-tRNA(His). ATP + L-Histidine + tRNA(His) <=> AMP + Diphosphate + L-Histidyl-tRNA(His) (R03655, EC 6.1.1.21). Catalysed by histidyl-tRNA synthetase: hisS (J2887_12160).
  L-Isoleucine => L-Isoleucyl-tRNA(Ile). ATP + L-Isoleucine + tRNA(Ile) <=> AMP + Diphosphate + L-Isoleucyl-tRNA(Ile) (R03656, EC 6.1.1.5). Catalysed by isoleucyl-tRNA synthetase: ileS (J2887_17040).
  L-Lysine => L-Lysyl-tRNA. ATP + L-Lysine + tRNA(Lys) <=> AMP + Diphosphate + L-Lysyl-tRNA (R03658, EC 6.1.1.6). Catalysed by lysyl-tRNA synthetase, class II: lysS (J2887_15920).
  L-Methionine => L-Methionyl-tRNA. ATP + L-Methionine + tRNA(Met) <=> AMP + Diphosphate + L-Methionyl-tRNA (R03659, EC 6.1.1.10). Catalysed by methionyl-tRNA synthetase: metG (J2887_13075).
  L-Methionyl-tRNA + 10-Formyltetrahydrofolate <=> Tetrahydrofolate + N-Formylmethionyl-tRNA (R03940, EC 2.1.2.9). Catalysed by methionyl-tRNA formyltransferase: fmt (J2887_20560).
  L-Phenylalanine => L-Phenylalanyl-tRNA(Phe). ATP + L-Phenylalanine + tRNA(Phe) <=> AMP + Diphosphate + L-Phenylalanyl-tRNA(Phe) (R03660, EC 6.1.1.20). Catalysed by phenylalanyl-tRNA synthetase beta chain: pheT (J2887_14540).
  L-Proline => L-Prolyl-tRNA(Pro). ATP + L-Proline + tRNA(Pro) <=> AMP + Diphosphate + L-Prolyl-tRNA(Pro) (R03661, EC 6.1.1.15). Catalysed by prolyl-tRNA synthetase: J2887_09150.
  L-Serine => L-Seryl-tRNA(Ser). ATP + L-Serine + tRNA(Ser) <=> AMP + Diphosphate + L-Seryl-tRNA(Ser) (R03662, EC 6.1.1.11). Catalysed by seryl-tRNA synthetase: serS (J2887_10715).
  L-Threonine => L-Threonyl-tRNA(Thr). ATP + L-Threonine + tRNA(Thr) <=> AMP + Diphosphate + L-Threonyl-tRNA(Thr) (R03663, EC 6.1.1.3). Catalysed by threonyl-tRNA synthetase: thrS (J2887_14565).
  L-Aspartate => L-Aspartyl-tRNA(Asp). tRNA(Asp) + L-Aspartate + ATP <=> L-Aspartyl-tRNA(Asp) + Diphosphate + AMP (R05577, EC 6.1.1.12). Catalysed by aspartyl-tRNA synthetase: aspS (J2887_11600).
  L-Serine => L-Seryl-tRNA(Sec). ATP + L-Serine + tRNA(Sec) <=> AMP + Diphosphate + L-Seryl-tRNA(Sec) (R08218, EC 6.1.1.11). Catalysed by seryl-tRNA synthetase: serS.
